Pathway: Integrated stress response (ISR) signaling pathway - Staphylococcus aureus subsp. aureus JKD6008 (MRSA/VISA)
KEGG pathway suk04156
Organism: Staphylococcus aureus subsp. aureus JKD6008 (MRSA/VISA) (Prokaryotes > Bacteria > Bacilli > Staphylococcus)
Projected from a reference pathway through KEGG orthologs, so not all of it need apply to this organism.
Class: Cellular Processes > Cell growth and death

## Genes
* SAA6008_t24: tRNA-Met [K14230]
* SAA6008_t35: tRNA-Met [K14230]
* SAA6008_t38: tRNA-Met [K14230]
* SAA6008_t40: tRNA-Met [K14230]
* SAA6008_t41: tRNA-Met [K14230]
* SAA6008_t65: tRNA-Met [K14230]
* SAA6008_t68: tRNA-Met [K14230]
* SAA6008_t70: tRNA-Met [K14230]
* SAA6008_t71: tRNA-Met [K14230]
* dnaK (SAA6008_01550): molecular chaperone DnaK [K04043]
* groEL (SAA6008_02067): co-chaperonin GroEL [K04077; EC 5.6.1.7]
